Model Exported from COBRA Toolbox (emilpaulitz/PCM): diacylglycerol synthesis, chloroplast
Organism: an organism or community that the file does not name
3 reactions.

1. phosphatic acid phosphatase (PAP_h1), EC 3.1.3.4
   H2O, water [chloroplast] + [GP1001] PA(16:0/16:0) [chloroplastMembrane] -> Orthophosphate [chloroplast] + [GL0201] DG(16:0/16:0) [chloroplastMembrane]
   Evidence: PMID 17652095
   KEGG R02239

2. phosphatic acid phosphatase (PAP_h2), EC 3.1.3.4
   H2O, water [chloroplast] + [GP1001] PA(18:1(9Z)/16:0), prokaryotic [chloroplastMembrane] -> Orthophosphate [chloroplast] + [GL0201] DG(18:1(9Z)/16:0), prokaryotic [chloroplastMembrane]
   Evidence: PMID 17652095
   KEGG R02239

3. phosphatic acid phosphatase (PAP_h4), EC 3.1.3.4
   H2O, water [chloroplast] + [GP1001] PA(18:2(9Z,12Z)/18:2(9Z,12Z)) [chloroplastMembrane] -> Orthophosphate [chloroplast] + [GL0201] DG(18:2(9Z,12Z)/18:2(9Z,12Z)) [chloroplastMembrane]
   Evidence: PMID 17652095
   KEGG R02239